One subsystem of SRR9220164.asm1 (Gibbons-Lab/2021_microbiome_course_data), a genome-scale metabolic model of an organism or community that the file does not name: 5 reactions and 9 genes.
The model file names no subsystems; reactions are grouped by the subsystem or pathway that their identifiers have in BiGG, VMH, KEGG or MetaCyc, so a group may be only a fragment of its pathway.

reaction | equation | compartment | EC | gene rule | PMID
Aldehyde dehydrogenase  formaldehyde  NAD | Formaldehyde + H2O + Nicotinamide adenine dinucleotide -> Formate + 2 H+ + Nicotinamide adenine dinucleotide - reduced | cytosol | 1.2.1.46 | k141_220_5 or k141_286_51 or k141_95_82 | -
CYTBD2 | 2 H+ [cytosol] + Menaquinol 8 [cytosol] + 0.5 O2 [cytosol] -> H2O [cytosol] + 2 H+ [extracellular space] + Menaquinone 8 [cytosol] | several | - | k141_218_26 and k141_237_148 and k141_290_8 | -
Formyl coa hydrolase | Formyl-CoA(4-) + H2O -> Coenzyme A + Formate + H+ | cytosol | 3.1.2.10 | k141_255_9 | -
CMCBTFL | Carboxymycobactin T (R=8 carbon, final carbon is carboxyl group) [cytosol] + Iron (Fe3+) [extracellular space] -> Iron(III) chelated carboxymycobactin T (R=8 carbon, final carbon is carboxyl group) [cytosol] | several | - | k141_15_26 and k141_15_27 | -
CMCBTFU | Iron(III) chelated carboxymycobactin T (R=8 carbon, final carbon is carboxyl group) -> Carboxymycobactin T (R=8 carbon, final carbon is carboxyl group) + Iron (Fe3+) + H+ | cytosol | - | k141_15_26 and k141_15_27 | -

Genes: k141_220_5, k141_286_51, k141_95_82, k141_15_26, k141_15_27, k141_218_26, k141_237_148, k141_290_8, k141_255_9

Subsystem: Redox Metabolism